Pathway: O-Antigen nucleotide sugar biosynthesis - Klebsiella michiganensis RC10
KEGG pathway kmi00541
Organism: Klebsiella michiganensis RC10 (Prokaryotes > Bacteria > Enterobacteria > Klebsiella)
Genes are placed on KEGG's reference pathway by orthology. The organism may not use every step.
Class: Metabolism > Glycan biosynthesis and metabolism

dTDP-L-Rha biosynthesis, Glc-1P => dTDP-L-Rha (module M00793, complete in this genome):
Step 1: D-Glucose 1-phosphate => dTDP-glucose. dTTP + D-Glucose 1-phosphate <=> Diphosphate + dTDP-glucose (R02328, EC 2.7.7.24). Catalysed by glucose-1-phosphate thymidylyltransferase: VW41_14665.
Step 2: dTDP-glucose => dTDP-4-oxo-6-deoxy-D-glucose. dTDP-glucose <=> dTDP-4-oxo-6-deoxy-D-glucose + H2O (R06513, EC 4.2.1.46). Catalysed by dTDP-glucose 4,6-dehydratase: VW41_14670.
Step 3: dTDP-4-oxo-6-deoxy-D-glucose <=> dTDP-4-dehydro-beta-L-rhamnose (R06514, EC 5.1.3.13). Catalysed by dTDP-4-dehydrorhamnose 3,5-epimerase: VW41_14655.
Step 4: dTDP-4-dehydro-beta-L-rhamnose => dTDP-L-rhamnose. dTDP-L-rhamnose + NADP+ <=> dTDP-4-dehydro-beta-L-rhamnose + NADPH + H+ (R02777, EC 1.1.1.133). Catalysed by dTDP-4-dehydrorhamnose reductase: VW41_14660.

dTDP-D-Fuc4NAc biosynthesis, Glc-1P => dTDP-D-Fuc4NAc (module M01025, complete in this genome):
Step 1: D-Glucose 1-phosphate => dTDP-glucose. Reaction R02328 (VW41_14665), as in step 1 of module M00793.
Step 2: dTDP-glucose => dTDP-4-oxo-6-deoxy-D-glucose. Reaction R06513 (VW41_14670), as in step 2 of module M00793.
Step 3: dTDP-4-oxo-6-deoxy-D-glucose => dTDP-4-amino-4,6-dideoxy-D-galactose. dTDP-4-amino-4,6-dideoxy-D-galactose + 2-Oxoglutarate <=> dTDP-4-oxo-6-deoxy-D-glucose + L-Glutamate (R04438, EC 2.6.1.59). Catalysed by dTDP-4-amino-4,6-dideoxygalactose transaminase: VW41_17940.
Step 4: dTDP-4-amino-4,6-dideoxy-D-galactose => dTDP-4-acetamido-4,6-dideoxy-alpha-D-galactose. Acetyl-CoA + dTDP-4-amino-4,6-dideoxy-D-galactose <=> CoA + dTDP-4-acetamido-4,6-dideoxy-alpha-D-galactose (R10142, EC 2.3.1.210). Catalysed by dTDP-4-amino-4,6-dideoxy-D-galactose acyltransferase: VW41_17945.

GDP-L-Fuc biosynthesis, GDP-Man => GDP-L-Fuc (module M01016, complete in this genome):
Step 1: GDP-mannose => GDP-4-dehydro-6-deoxy-D-mannose. GDP-mannose <=> GDP-4-dehydro-6-deoxy-D-mannose + H2O (R00888, EC 4.2.1.47). Catalysed by GDPmannose 4,6-dehydratase: VW41_14730.
Step 2: GDP-4-dehydro-6-deoxy-D-mannose => GDP-L-fucose. GDP-L-fucose + NADP+ <=> GDP-4-dehydro-6-deoxy-D-mannose + NADPH + H+ (R05692, EC 1.1.1.271). Catalysed by GDP-L-fucose synthase: VW41_14725.

UDP-ManNAcA biosynthesis, UDP-GlcNAc => UDP-ManNAcA (module M01014, complete in this genome):
Step 1: UDP-N-acetyl-alpha-D-glucosamine <=> UDP-N-acetyl-D-mannosamine (R00420, EC 5.1.3.14). Catalysed by UDP-N-acetylglucosamine 2-epimerase (non-hydrolysing): VW41_17955.
Step 2: UDP-N-acetyl-D-mannosamine => UDP-N-acetyl-D-mannosaminouronate. UDP-N-acetyl-D-mannosamine + 2 NAD+ + H2O <=> UDP-N-acetyl-D-mannosaminouronate + 2 NADH + 2 H+ (R03317, EC 1.1.1.336). Catalysed by UDP-N-acetyl-D-mannosaminuronic acid dehydrogenase: wecC (VW41_17950).

Further reactions:
* UDP-glucose => UDP-glucuronate. UDP-glucose + H2O + 2 NAD+ <=> UDP-glucuronate + 2 NADH + 2 H+ (R00286, EC 1.1.1.22). Catalysed by UDPglucose 6-dehydrogenase: VW41_12480.
* D-Mannose 1-phosphate <=> GDP-mannose. GTP + D-Mannose 1-phosphate <=> Diphosphate + GDP-mannose (R00885, EC 2.7.7.13). Catalysed by mannose-1-phosphate guanylyltransferase: cpsB (VW41_14710).
* D-Glucose 1-phosphate <=> UDP-glucose. UTP + D-Glucose 1-phosphate <=> Diphosphate + UDP-glucose (R00289, EC 2.7.7.9). Catalysed by UTP--glucose-1-phosphate uridylyltransferase: VW41_14675, VW41_12485.
* N-Acetyl-alpha-D-glucosamine 1-phosphate => UDP-N-acetyl-alpha-D-glucosamine. UTP + N-Acetyl-alpha-D-glucosamine 1-phosphate <=> Diphosphate + UDP-N-acetyl-alpha-D-glucosamine (R00416, EC 2.7.7.23). Catalysed by bifunctional UDP-N-acetylglucosamine pyrophosphorylase / glucosamine-1-phosphate N-acetyltransferase: glmU (VW41_23525).

Other genes on the map:
* VW41_06125: UDP-galactose-4-epimerase [K01784; EC 5.1.3.2]
* VW41_09530: mannose-6-phosphate isomerase [K01809; EC 5.3.1.8]
* VW41_14705: phosphomannomutase [K01840; EC 5.4.2.8]

Modules complete in this genome:
* CMP-KDO biosynthesis, ribulose-5P => CMP-KDO (M00063)
* ADP-LDmanHep biosynthesis, sedoheptulose-7P => ADP-LDmanHep (M00064)
* Und-P-alpha-L-Ara4N biosynthesis, UDP-Glc => UDP-L-Ara4FN => Und-P-alpha-L-Ara4N (M00761)
* dTDP-L-Rha biosynthesis, Glc-1P => dTDP-L-Rha (M00793)
* GDP-L-Fuc biosynthesis, GDP-Man => GDP-L-Fuc (M01016)
* UDP-ManNAcA biosynthesis, UDP-GlcNAc => UDP-ManNAcA (M01014)
* dTDP-D-Fuc4NAc biosynthesis, Glc-1P => dTDP-D-Fuc4NAc (M01025)
